One subsystem of AGORA2 Acinetobacter calcoaceticus PHEA 2, a genome-scale metabolic model of Acinetobacter calcoaceticus PHEA 2, version 2.01: 36 reactions and 24 genes.

reaction | equation | compartment | EC | gene rule | PMID
R07384 | CMP + 2 H+ + Plasmenylethanolamine ⇌ 1-Alkenyl-2-acylglycerol + CDP-ethanolamine(1-) | cytosol | - | g.3519.peg.1693 | -
Ethanolamine ammonia-lyase | Ethanolamine → Acetaldehyde + Ammonium | cytosol | 4.3.1.7 | g.3519.peg.50 or g.3519.peg.145 or g.3519.peg.1854 | -
Ethanolamine phosphorylase | Ethanolamine + phosphate → (2-Aminoethyl)phosphonate + Hydrogen peroxide | cytosol | 4.99.1.- | g.3519.peg.1869 | -
glucosamine-1-phosphate N-acetyltransferase | Acetyl-CoA + D-Glucosamine 1-phosphate → N-Acetyl-D-glucosamine 1-phosphate + CoA + H+ | cytosol | 2.3.1.157 | 871585.3.2863_5_4.peg | -
glutamine synthetase (uaaAgld) | ATP + Ammonium + Undecaprenyl-diphospho-N-acetylmuramoyl-(N-acetylglucosamine)-L-alanyl-D-glutamyl-L-lysyl-D-alanyl-D-alanine → ADP + H+ + phosphate + Undecaprenyl-diphospho-N-acetylmuramoyl-(N-acetylglucosamine)-L-alanyl-D-glutaminyl-L-lysyl-D-alanyl-D-alanine | cytosol | 6.3.1.2 | g.3519.peg.286 | -
3-hydroxybutyryl-CoA dehydrogenase | 3-hydroxyadipyl-CoA + NAD+ → 2 H+ + NADH + 3-Oxoadipyl-CoA | cytosol | 1.1.1.157 | - | -
Hexadecanoyl(palmitoyl)-glycerol-3-phosphate O-acyltransferase | Glycerol 3-phosphate + fa6coa,Iso-C16:0 CoA Isohexadecanoyl-CoA ⇌ 1-hexadecanoyl-sn-glycerol 3-phosphate + CoA | cytosol | - | g.3519.peg.1019 | -
phosphoglucosamine mutase | D-Glucosamine 1-phosphate ⇌ D-Glucosamine 6-phosphate | cytosol | 5.4.2.10 | 871585.3.2786_3.peg | -
Polyglycerol-phosphate alpha-glucosyltransferase | Prenol-45n teichoic acid + 45 UDPglucose ⇌ 45 H+ + Prenol-45n teichoic acid-glucose substituted + 45 UDP | cytosol | - | g.3519.peg.2009 or g.3519.peg.1326 or g.3519.peg.2718 or g.3519.peg.1107 or g.3519.peg.3396 | -
Stearoyl-glycerol-3-phosphate O-acyltransferase | Glycerol 3-phosphate + Stearoyl-CoA (n-C18:0CoA) → 1-octadecanoyl-sn-glycerol 3-phosphate + CoA | cytosol | - | g.3519.peg.1019 | -
Tetradecanoyl-CoA(myristoyl)-glycerol-3-phosphate O-acyltransferase | Glycerol 3-phosphate + Tetradecanoyl-CoA (n-C14:0CoA) ⇌ 1-tetradecanoyl-sn-glycerol 3-phosphate + CoA | cytosol | - | g.3519.peg.1019 | -
DTDP-4-Dehydrorhamnose 3, 5-Epimerase | dTDP-4-dehydro-6-deoxy-alpha-D-glucose(2-) → dTDP-4-dehydro-6-deoxy-L-mannose(2-) | cytosol | 5.1.3.13 | - | -
Myristoyl-lipoteichoic acid synthesis n=24 linked glucose substituted | Myristoyllipoteichoic acid (n=24), linked, unsubstituted + 24 UDPglucose ⇌ 24 H+ + Myristoyllipoteichoic acid (n=24), linked, glucose substituted + 24 UDP | cytosol | - | g.3519.peg.3396 or g.3519.peg.1107 or g.3519.peg.1326 or g.3519.peg.2718 or g.3519.peg.2009 | -
Palmitoyl-lipoteichoic acid synthesis n=24 linked glucose substituted | Palmitoyllipoteichoic acid (n=24), linked, unsubstituted + 24 UDPglucose ⇌ 24 H+ + Palmitoyllipoteichoic acid (n=24), linked, glucose substituted + 24 UDP | cytosol | - | g.3519.peg.3396 or g.3519.peg.1107 or g.3519.peg.1326 or g.3519.peg.2718 or g.3519.peg.2009 | -
Stearoyl-lipoteichoic acsd synthesis n=24 linked glucose substituted | Stearoyllipoteichoic acid (n=24), linked, unsubstituted + 24 UDPglucose ⇌ 24 H+ + Stearoyllipoteichoic acid (n=24), linked, glucose substituted + 24 UDP | cytosol | - | g.3519.peg.2009 or g.3519.peg.1326 or g.3519.peg.2718 or g.3519.peg.3396 or g.3519.peg.1107 | -
Anteisopentadecanoyl-lipoteichoic acid synthesis n=24 linked glucose substituted | Anteisopentadecanoyllipoteichoic acid (n=24), linked, unsubstituted + 24 UDPglucose ⇌ Anteisopentadecanoyllipoteichoic acid (n=24), linked, glucose substituted + 24 H+ + 24 UDP | cytosol | - | g.3519.peg.1326 or g.3519.peg.2718 or g.3519.peg.2009 or g.3519.peg.1107 or g.3519.peg.3396 | -
Anteisoheptadecanoyl-lipoteichoic acid synthesis n=24 linked glucose substituted | Anteisoheptadecanoyllipoteichoic acid (n=24), linked, unsubstituted + 24 UDPglucose ⇌ Anteisoheptadecanoyllipoteichoic acid (n=24), linked, glucose substituted + 24 H+ + 24 UDP | cytosol | - | g.3519.peg.3396 or g.3519.peg.1107 or g.3519.peg.2009 or g.3519.peg.1326 or g.3519.peg.2718 | -
Isotetradecanoyl-lipoteichoic acid synthesis n=24 linked glucose substituted | Isotetradecanoyllipoteichoic acid (n=24), linked, unsubstituted + 24 UDPglucose ⇌ 24 H+ + Isotetradecanoyllipoteichoic acid (n=24), linked, glucose substituted + 24 UDP | cytosol | - | g.3519.peg.3396 or g.3519.peg.1107 or g.3519.peg.2718 or g.3519.peg.1326 or g.3519.peg.2009 | -
Isopentadecanoyl-lipoteichoic acid synthesis n=24 linked glucose substituted | Isopentadecanoyllipoteichoic acid (n=24), linked, unsubstituted + 24 UDPglucose ⇌ 24 H+ + Isopentadecanoyllipoteichoic acid (n=24), linked, glucose substituted + 24 UDP | cytosol | - | g.3519.peg.2009 or g.3519.peg.1326 or g.3519.peg.2718 or g.3519.peg.1107 or g.3519.peg.3396 | -
Isohexadecanoyl-lipoteichoic acid synthesis n=24 linked glucose substituted | Isohexadecanoyllipoteichoic acid (n=24), linked, unsubstituted + 24 UDPglucose ⇌ 24 H+ + Isohexadecanoyllipoteichoic acid (n=24), linked, glucose substituted + 24 UDP | cytosol | - | g.3519.peg.1326 or g.3519.peg.2718 or g.3519.peg.2009 or g.3519.peg.3396 or g.3519.peg.1107 | -
Isoheptadecanoyl-lipoteichoic acid synthesis n=24 linked glucose substituted | Isoheptadecanoyllipoteichoic acid (n=24), linked, unsubstituted + 24 UDPglucose ⇌ 24 H+ + Isoheptadecanoyllipoteichoic acid (n=24), linked, glucose substituted + 24 UDP | cytosol | - | g.3519.peg.1107 or g.3519.peg.3396 or g.3519.peg.2009 or g.3519.peg.1326 or g.3519.peg.2718 | -
UDP-N-acetylenolpyruvoylglucosamine reductase | H+ + NADPH + UDP-N-acetyl-3-O-(1-carboxyvinyl)-D-glucosamine → NADP+ + UDP-N-acetylmuramate | cytosol | 1.1.1.158 | g.3519.peg.953 | -
UDP-N-acetylmuramoyl-L-alanine synthetase | L-alanine + ATP + UDP-N-acetylmuramate → ADP + H+ + phosphate + UDP-N-acetylmuramoyl-L-alanine | cytosol | 6.3.2.8 | g.3519.peg.2379 | -
UDP-N-acetylmuramoyl-L-alanyl-D-glutamate synthetase | ATP + D-Glutamate + UDP-N-acetylmuramoyl-L-alanine → ADP + H+ + phosphate + UDP-N-acetylmuramoyl-L-alanyl-D-glutamate | cytosol | 6.3.2.9 | g.3519.peg.2016 | -
UDP-N-acetylmuramoyl-L-alanyl-D-glutamyl-meso-2,6-diaminopimelate synthetase | meso-2,6-Diaminoheptanedioate + ATP + UDP-N-acetylmuramoyl-L-alanyl-D-glutamate → ADP + H+ + phosphate + UDP-N-acetylmuramoyl-L-alanyl-D-gamma-glutamyl-meso-2,6-diaminopimelate | cytosol | 6.3.2.13 | g.3519.peg.1133 | -
UDP-N-acetylmuramoyl-L-alanyl-D-glutamyl-meso-2,6-diaminopimeloyl-D-alanyl-D-alanine synthetase | D-Alanyl-D-alanine + ATP + UDP-N-acetylmuramoyl-L-alanyl-D-gamma-glutamyl-meso-2,6-diaminopimelate → ADP + H+ + phosphate + UDP-N-acetylmuramoyl-L-alanyl-D-glutamyl-meso-2,6-diaminopimeloyl-D-alanyl-D-alanine | cytosol | 6.3.2.15 | - | -
phospho-N-acetylmuramoyl-pentapeptide-transferase (meso-2,6-diaminopimelate) | Undecaprenyl phosphate + UDP-N-acetylmuramoyl-L-alanyl-D-glutamyl-meso-2,6-diaminopimeloyl-D-alanyl-D-alanine → Undecaprenyl-diphospho-N-acetylmuramoyl-L-alanyl-D-glutamyl-meso-2,6-diaminopimeloyl-D-alanyl-D-alanine + UMP | cytosol | 2.7.8.13 | g.3519.peg.1693 | -
UDP-N-acetylglucosamine-N-acetylmuramyl-(pentapeptide)pyrophosphoryl-undecaprenol N-acetylglucosamine transferase | UDP-N-acetyl-alpha-D-glucosamine(2-) + Undecaprenyl-diphospho-N-acetylmuramoyl-L-alanyl-D-glutamyl-meso-2,6-diaminopimeloyl-D-alanyl-D-alanine → H+ + Undecaprenyl-diphospho-N-acetylmuramoyl-(N-acetylglucosamine)-L-ala-D-glu-meso-2,6-diaminopimeloyl-D-ala-D-ala + UDP | cytosol | 2.4.1.227 | g.3519.peg.2450 | -
glutamine synthetase (uaagmda) | ATP + Ammonium + Undecaprenyl-diphospho-N-acetylmuramoyl-(N-acetylglucosamine)-L-ala-D-glu-meso-2,6-diaminopimeloyl-D-ala-D-ala → ADP + H+ + phosphate + Undecaprenyl-diphospho-N-acetylmuramoyl-(N-acetylglucosamine)-L-alanyl-D-glutaminyl-meso-2,6-diaminopimeloyl-D-alanyl-D-alanine | cytosol | 6.3.1.2 | g.3519.peg.286 | -
Peptidoglycan subunit synthesis | Peptidoglycan polymer (n-1 subunits) + H+ + Undecaprenyl-diphospho-N-acetylmuramoyl-(N-acetylglucosamine)-L-ala-D-glu-meso-2,6-diaminopimeloyl-D-ala-D-ala → Peptidoglycan polymer (n subunits) + CO2 + Undecaprenyl diphosphate | cytosol | - | g.3519.peg.1301 or g.3519.peg.812 | -
undecaprenyl-diphosphatase | H2O + Undecaprenyl diphosphate → H+ + phosphate + Undecaprenyl phosphate | cytosol | 3.6.1.27 | g.3519.peg.1913 | -
phospho-N-acetylmuramoyl-pentapeptide-transferase (gamma-glutamate) | UDP-N-acetylmuramoyl-L-alanyl-gamma-D-glutamyl-L-lysyl-D-alanyl-D-alanine + Undecaprenyl phosphate → Undecaprenyl-diphospho-N-acetylmuramoyl-L-alanyl-gamma-D-glutamyl-L-lysyl-D-alanyl-D-alanine + UMP | cytosol | 2.7.8.13 | g.3519.peg.1693 | -
UDP-N-acetylglucosamine-N-acetylmuramyl-(pentapeptide)pyrophosphoryl-undecaprenol N-acetylglucosamine transferase | Undecaprenyl-diphospho-N-acetylmuramoyl-L-alanyl-gamma-D-glutamyl-L-lysyl-D-alanyl-D-alanine + UDP-N-acetyl-alpha-D-glucosamine(2-) → H+ + Undecaprenyl-diphospho-N-acetylmuramoyl-(N-acetylglucosamine)-L-alanyl-gamma-D-glutamyl-L-lysyl-D-alanyl-D-alanine + UDP | cytosol | 2.4.1.227 | g.3519.peg.2450 | -
glutamine synthetase (uaaGgla) | ATP + Ammonium + Undecaprenyl-diphospho-N-acetylmuramoyl-(N-acetylglucosamine)-L-alanyl-gamma-D-glutamyl-L-lysyl-D-alanyl-D-alanine → ADP + H+ + phosphate + Undecaprenyl-diphospho-N-acetylmuramoyl-(N-acetylglucosamine)-L-alanyl-D-isoglutaminyl-L-lysyl-D-alanyl-D-alanine | cytosol | 6.3.1.2 | g.3519.peg.286 | -
Undecaprenyl diphosphate synthase | Farnesyl diphosphate + 8 Isopentenyl diphosphate → 8 Diphosphate + Undecaprenyl diphosphate | cytosol | 2.5.1.31 | g.3519.peg.644 | -
URFGTT | 2-Octaprenyl-6-methoxy-1,4-benzoquinone + S-Adenosyl-L-methionine → 2-Octaprenyl-3-methyl-6-methoxy-1,4-benzoquinone + S-Adenosyl-L-homocysteine + H+ | cytosol | 2.1.1.- | 871585.3.3256_13.peg | -

Subsystem: Cell wall biosynthesis